Citrate cycle (TCA cycle) in Anaeromyxobacter sp. (strain K)
Subsystem of Path2Models BMID000000141492, a genome-scale metabolic model of Anaeromyxobacter sp. (strain K). It holds 26 reactions and 56 genes.
The model assigns no subsystems; reactions are grouped by the KEGG pathway of their KEGG reaction, so a group may be only a fragment of its pathway. Arrows are two-way because the pipeline did not curate directions.

- H(+) + oxalatosuccinate(3-) <=> CO(2) + 2-oxoglutarate in the intracellular. oxalosuccinate carboxy-lyase (2-oxoglutarate-forming) (EC 1.1.1.41, 1.1.1.42, 4.1.1.-), encoded by AnaeK_1648 or AnaeK_2235 or MetaCyc_GHB0_2259_MONOMER or MetaCyc_GHB0_1667_MONOMER. KEGG R00268.
- 2 H(+) + CO(2) + 2 reduced ferredoxin + succinyl-CoA(5-) <=> CoA + 2 oxidized ferredoxin + 2-oxoglutarate in the intracellular. 2-oxoglutarate:ferredoxin oxidoreductase (decarboxylating) (EC 1.2.7.3), encoded by AnaeK_1916 or AnaeK_1917 or AnaeK_1918 or AnaeK_1919 or AnaeK_1920 or AnaeK_1921 or AnaeK_3111 or AnaeK_3112 or AnaeK_0829 or AnaeK_0830 or AnaeK_2038. KEGG R01197.
- 2 H(+) + 2-oxoglutarate + Thiamine diphosphate <=> CO(2) + 3-Carboxy-1-hydroxypropyl-ThPP in the intracellular. R00621 (EC 1.2.4.2), encoded by AnaeK_0829 or AnaeK_0830 or AnaeK_1916 or AnaeK_1917 or AnaeK_1918 or AnaeK_1919 or AnaeK_1920 or AnaeK_1921 or AnaeK_2038 or AnaeK_3111 or AnaeK_3112. KEGG R00621.
- [Dihydrolipoyllysine-residue succinyltransferase] S-succinyldihydrolipoyllysine + Thiamine diphosphate <=> 3-Carboxy-1-hydroxypropyl-ThPP + Enzyme N6-(lipoyl)lysine in the intracellular. R03316 (EC 1.2.4.2), encoded by AnaeK_0829 or AnaeK_0830 or AnaeK_1916 or AnaeK_1917 or AnaeK_1918 or AnaeK_1919 or AnaeK_1920 or AnaeK_1921 or AnaeK_2038 or AnaeK_3111 or AnaeK_3112. KEGG R03316.
- H(+) + [Dihydrolipoyllysine-residue acetyltransferase] S-acetyldihydrolipoyllysine + Thiamine diphosphate <=> 2-Hydroxyethyl-ThPP + Enzyme N6-(lipoyl)lysine in the intracellular. R03270 (EC 1.2.4.1), encoded by AnaeK_1745 or AnaeK_1744 or AnaeK_2035 or AnaeK_2038. KEGG R03270.
- H(+) + H(+) + pyruvate + Thiamine diphosphate <=> CO(2) + 2-Hydroxyethyl-ThPP in the intracellular. pyruvate:thiamin diphosphate acetaldehydetransferase (decarboxylating) (EC 1.2.4.1, 2.2.1.6, 4.1.1.1), encoded by AnaeK_1745 or AnaeK_1073 or AnaeK_1900 or AnaeK_1901 or AnaeK_1744 or AnaeK_2035 or AnaeK_2038 or MetaCyc_GHB0_1440_MONOMER or MetaCyc_GHB0_1764_MONOMER. KEGG R00014.
- H(+) + oxaloacetate + GTP <=> CO(2) + GDP(2-) + phosphoenolpyruvate in the intracellular. GTP:oxaloacetate carboxy-lyase (adding GTP;phosphoenolpyruvate-forming) (EC 4.1.1.32), encoded by AnaeK_3734 or MetaCyc_GHB0_3790_MONOMER. KEGG R00431.
- H(+) + CO(2) + phosphoenolpyruvate + IDP <=> ITP(3-) + oxaloacetate in the intracellular. ITP:oxaloacetate carboxy-lyase (adding ITP; phosphoenolpyruvate-forming) (EC 4.1.1.32, 4.1.1.49), encoded by AnaeK_3734. KEGG R00726.
- H(+) + phosphate + IDP + succinyl-CoA(5-) <=> CoA + succinate(2-) + ITP(3-) in the intracellular. Succinate:CoA ligase (IDP-forming) (EC 6.2.1.4), encoded by AnaeK_2232 or AnaeK_2233. KEGG R00727.
- ADP + phosphate + succinyl-CoA(5-) <=> CoA + succinate(2-) + ATP in the intracellular. Succinate:CoA ligase (ADP-forming) (EC 6.2.1.4, 6.2.1.5), encoded by AnaeK_2232 or AnaeK_2233. KEGG R00405.
- H(+) + CoA + succinate(2-) + GTP <=> GDP(2-) + phosphate + succinyl-CoA(5-) in the intracellular. Succinate:CoA ligase (GDP-forming) (EC 6.2.1.4), encoded by AnaeK_2232 or AnaeK_2233. KEGG R00432.
- dihydrolipoylprotein + succinyl-CoA(5-) <=> CoA + [Dihydrolipoyllysine-residue succinyltransferase] S-succinyldihydrolipoyllysine in the intracellular. succinyl-CoA:enzyme N6-(dihydrolipoyl)lysine S-succinyltransferase (EC 2.3.1.61), encoded by AnaeK_0830 or AnaeK_0829 or AnaeK_1916 or AnaeK_1917 or AnaeK_1918 or AnaeK_1919 or AnaeK_1920 or AnaeK_1921 or AnaeK_2038 or AnaeK_3111 or AnaeK_3112. KEGG R02570.
- succinate(2-) + Ubiquinone <=> Ubiquinol + fumarate(2-) in the intracellular. Succinate:ubiquinone oxidoreductase (EC 1.3.5.1), encoded by AnaeK_1782 or AnaeK_2722 or AnaeK_2723 or AnaeK_2724 or AnaeK_3018 or AnaeK_3019 or AnaeK_3020. KEGG R02164.
- H2O + fumarate(2-) <=> (S)-malate in the intracellular. (S)-malate hydro-lyase (fumarate-forming) (EC 4.2.1.2), encoded by AnaeK_0275 or AnaeK_1245 or AnaeK_1809 or MetaCyc_GHB0_1260_MONOMER. KEGG R01082.
- H(+) + NADH(2-) + oxaloacetate <=> NAD(+) + (S)-malate in the intracellular. (S)-malate:NAD+ oxidoreductase (EC 1.1.1.299, 1.1.1.37, 1.1.1.38), encoded by AnaeK_1649 or AnaeK_2234 or MetaCyc_GHB0_1538_MONOMER or MetaCyc_GHB0_3286_MONOMER. KEGG R00342.
- H(+) + NADH(2-) + Enzyme N6-(lipoyl)lysine <=> dihydrolipoylprotein + NAD(+) in the intracellular. enzyme N6-(dihydrolipoyl)lysine:NAD+ oxidoreductase (EC 1.8.1.4), encoded by AnaeK_2038 or AnaeK_0829 or AnaeK_0830 or AnaeK_1916 or AnaeK_1917 or AnaeK_1918 or AnaeK_1919 or AnaeK_1920 or AnaeK_1921 or AnaeK_3111 or AnaeK_3112 or AnaeK_2033 or AnaeK_2034 or AnaeK_1744 or AnaeK_1745 or AnaeK_2035. KEGG R07618.
- dihydrolipoylprotein + acetyl-CoA(4-) <=> CoA + [Dihydrolipoyllysine-residue acetyltransferase] S-acetyldihydrolipoyllysine in the intracellular. acetyl-CoA:enzyme N6-(dihydrolipoyl)lysine S-acetyltransferase (EC 2.3.1.12), encoded by AnaeK_1744 or AnaeK_2035 or AnaeK_1745 or AnaeK_2038. KEGG R02569.
- NAD(+) + isocitrate(3-) <=> NADH(2-) + CO(2) + 2-oxoglutarate in the intracellular. Isocitrate:NAD+ oxidoreductase (decarboxylating) (EC 1.1.1.286, 1.1.1.41), encoded by AnaeK_1648 or AnaeK_2235. KEGG R00709.
- H(+) + CO(2) + reduced ferredoxin + acetyl-CoA(4-) <=> CoA + oxidized ferredoxin + pyruvate in the intracellular. pyruvate:ferredoxin 2-oxidoreductase (CoA-acetylating) (EC 1.2.7.-, 1.2.7.1), encoded by AnaeK_1744 or AnaeK_1745 or AnaeK_2035 or AnaeK_2038 or AnaeK_0230 or MetaCyc_GHB0_45_MONOMER or MetaCyc_GHB0_1941_MONOMER. KEGG R01196.
- pyruvate + ATP + bicarbonate <=> H(+) + oxaloacetate + ADP + phosphate in the intracellular. Pyruvate:carbon-dioxide ligase (ADP-forming) (EC 6.4.1.1), encoded by AnaeK_3114 or MetaCyc_GHB0_3157_MONOMER. KEGG R00344.
- H2O + acetyl-CoA(4-) + oxaloacetate <=> H(+) + CoA + citrate in the intracellular. acetyl-CoA:oxaloacetate C-acetyltransferase (thioester-hydrolysing) (EC 2.3.3.1, 2.3.3.3, 4.1.3.7), encoded by AnaeK_3728 or AnaeK_0192 or MetaCyc_GHB0_3784_MONOMER. KEGG R00351.
- H2O + cis-aconitate(3-) <=> citrate in the intracellular. citrate hydro-lyase (cis-aconitate-forming) (EC 4.2.1.3, 4.2.1.4), encoded by AnaeK_1239 or AnaeK_3723 or MetaCyc_GHB0_1249_MONOMER or MetaCyc_GHB0_3779_MONOMER. KEGG R01325.
- CoA + citrate + ATP <=> acetyl-CoA(4-) + oxaloacetate + ADP + phosphate in the intracellular. acetyl-CoA:oxaloacetate C-acetyltransferase [(pro-S)-carboxymethyl-forming, ADP-phosphorylating] (EC 2.3.3.8, 4.1.3.6), encoded by AnaeK_3728 or AnaeK_0192. KEGG R00352.
- CO(2) + ADP + phosphoenolpyruvate <=> ATP + oxaloacetate in the intracellular. ATP:oxaloacetate carboxy-lyase (transphosphorylating;phosphoenolpyruvate-forming) (EC 4.1.1.49), encoded by AnaeK_3734. KEGG R00341.
- H(+) + oxalatosuccinate(3-) + NADPH <=> NADP(+) + isocitrate(3-) in the intracellular. Isocitrate:NADP+ oxidoreductase (EC 1.1.1.42), encoded by AnaeK_1648 or AnaeK_2235. KEGG R01899.
- H2O + cis-aconitate(3-) <=> isocitrate(3-) in the intracellular. isocitrate hydro-lyase (cis-aconitate-forming) (EC 4.2.1.3), encoded by AnaeK_1239 or AnaeK_3723. KEGG R01900.